Anaplerotic Reactions in an organism or community that the file does not name
Subsystem of model (opencobra/cobratoolbox), a genome-scale metabolic model of an organism or community that the file does not name. It holds 6 reactions.
The model file names no subsystems; reactions are grouped by the subsystem or pathway that their identifiers have in BiGG, VMH, KEGG or MetaCyc, so a group may be only a fragment of its pathway.

reaction | equation | compartment | EC | gene rule | PMID
ICL: Isocitrate lyase | Isocitrate → Glyoxylate + Succinate | several | 4.1.3.1 | - | -
MALS: Malate synthase | Acetyl-CoA + Glyoxylate + H2O → Coenzyme A + H+ + malL | several | 2.3.3.9 | - | -
ME1: Malic enzyme (NAD) | malL + Nicotinamide adenine dinucleotide → CO2 + Nicotinamide adenine dinucleotide - reduced + Pyruvate | several | 1.1.1.38, 1.1.1.39 | - | -
ME2: Malic enzyme (NADP) | malL + Nicotinamide adenine dinucleotide phosphate → CO2 + Nicotinamide adenine dinucleotide phosphate - reduced + Pyruvate | several | 1.1.1.40 | - | -
PPC: Phosphoenolpyruvate carboxylase | CO2 + H2O + Phosphoenolpyruvate → H+ + Oxaloacetate + Phosphate | several | 4.1.1.31 | - | -
PPCK: Phosphoenolpyruvate carboxykinase | ATP C10H12N5O13P3 + Oxaloacetate → ADP C10H12N5O10P2 + CO2 + Phosphoenolpyruvate | several | 4.1.1.49 | - | -